Drug metabolism - other enzymes in Prevotella sp. UBA630 (metagenomic species pangenome msp_0687)
Subsystem of Gut microbiome atlas model msp_0687, a genome-scale metabolic model of Prevotella sp. UBA630 (metagenomic species pangenome msp_0687). It holds 11 reactions.
The model file names no subsystems; reactions are grouped by the subsystem or pathway that their identifiers have in BiGG, VMH, KEGG or MetaCyc, so a group may be only a fragment of its pathway.

reaction | equation | compartment | EC | gene rule | PMID
rxn11749: 5'-deoxy-5-fluorocytidine aminohydrolase | NH3 + Doxifluridine → H2O + H+ + 5'-Deoxy-5-fluorocytidine | cytosol | 3.5.4.5 | - | -
rxn11757: 5-fluorouridine:phosphate alpha-D-ribosyltransferase | Ribose 1-phosphate + 5-FU ⇌ Phosphate + H+ + 5-Fluorouridine | cytosol | 2.4.2.3 | - | -
rxn11760: ATP:5-fluorouridine 5'-phosphotransferase | ATP + 5-Fluorouridine ⇌ ADP + 5-Fluorouridine monophosphate | cytosol | 2.7.1.48 | - | -
rxn11759: 5-fluorouridine monophosphate:diphosphate | PRPP + 5-FU → PPi + 5-Fluorouridine monophosphate | cytosol | 2.4.2.10 | - | -
rxn11761: ATP:5-fluorodeoxyuridine 5'-phosphotransferase | ATP + Floxuridine → ADP + 5-Fluorodeoxyuridine monophosphate | cytosol | 2.7.1.21 | - | -
rxn11765: 6-thioinosine 5'-monophosphate:diphosphate | PRPP + Mercaptopurine ⇌ PPi + 6-Thioinosine 5'-monophosphate | cytosol | 2.4.2.8 | - | -
rxn11768: 6-thioinosine 5'-monophosphate:NAD+ oxidoreductase | H2O + NAD + 6-Thioinosine 5'-monophosphate ⇌ NADH + H+ + 6-Thioxanthine 5'-monophosphate | cytosol | 1.1.1.205 | - | -
rxn11766: 6-methylthiopurine 5'-monophosphate ribonucleotide:diphosphate | PRPP + 6-Methylmercaptopurine → PPi + 6-Methylthioinosine-5'-monophosphate | cytosol | 2.4.2.8 | - | -
rxn11773: 6-thioguanosine monophosphate:diphosphate | PRPP + Thioguanine ⇌ PPi + 6-Thioguanosine monophosphate | cytosol | 2.4.2.8 | - | -
rxn11772: 6-thioxanthine 5'-monophosphate:L-glutamine amido-ligase | PPi + AMP + L-Glutamate + H+ + 6-Thioguanosine monophosphate → H2O + ATP + L-Glutamine + 6-Thioxanthine 5'-monophosphate | cytosol | 6.3.5.2 | - | -
rxn11788: SN38 glucuronide glucuronosohydrolase | H2O + SN-38G → Glucuronate + SN-38 | cytosol | 3.2.1.31 | - | -